Pyrimidine metabolism in Azorhizobium caulinodans (strain ATCC 43989 / DSM 5975 / ORS 571)
Subsystem of Path2Models BMID000000140621, a genome-scale metabolic model of Azorhizobium caulinodans (strain ATCC 43989 / DSM 5975 / ORS 571). It holds 68 reactions and 79 genes.
The model assigns no subsystems; reactions are grouped by the KEGG pathway of their KEGG reaction, so a group may be only a fragment of its pathway. Arrows are two-way because the pipeline did not curate directions.

1. ATP:UMP phosphotransferase (MNXR56029_i), EC 2.7.4.14, 2.7.4.22, 2.7.4.25, 2.7.4.4
   UDP + ADP <-> ATP + UMP(2-)  (intracellular)
   Genes: AZC_1695 or AZC_3932 or MetaCyc_GJF3_1717_MONOMER or MetaCyc_GJF3_3058_MONOMER or MetaCyc_GJF3_3059_MONOMER or MetaCyc_GJF3_3979_MONOMER

2. Uridine 5'-monophosphate phosphohydrolase (MNXR3875_i), EC 3.1.3.1, 3.1.3.2, 3.1.3.25, 3.1.3.31, 3.1.3.5, 3.1.4.16
   H2O + UMP(2-) <-> uridine + phosphate  (intracellular)
   Genes: AZC_1219

3. GTP:uridine 5'-phosphotransferase (MNXR56043_i), EC 2.7.1.48
   H(+) + uridine + GTP <-> H(+) + GDP(2-) + UMP(2-)  (intracellular)

4. GTP:cytidine 5'-phosphotransferase (MNXR55181_i), EC 2.7.1.-, 2.7.1.48
   H(+) + cytidine + GTP <-> H(+) + GDP(2-) + CMP  (intracellular)

5. orotidine-5'-phosphate carboxy-lyase (UMP-forming) (MNXR3967_i), EC 4.1.1.23
   H(+) + orotidine 5'-phosphate(3-) <-> CO(2) + UMP(2-)  (intracellular)
   Genes: AZC_0159 or MetaCyc_GJF3_159_MONOMER

6. N-Carbamoyl-beta-alanine amidohydrolase (MNXR5290_i), EC 3.5.1.6
   2 H(+) + H2O + N-carbamoyl-beta-alaninate <-> CO(2) + beta-alanine zwitterion + NH4(+)  (intracellular)
   Genes: MetaCyc_GJF3_3928_MONOMER

7. CTP aminohydrolase (MNXR1476_i), EC 3.5.4.13
   H(+) + H2O + CTP(3-) <-> UTP (3-) + NH4(+)  (intracellular)
   Genes: AZC_4020

8. UTP:ammonia ligase (ADP-forming) (MNXR1317_i), EC 6.3.4.2
   2 H(+) + CTP(3-) + ADP + phosphate <-> UTP (3-) + NH4(+) + ATP  (intracellular)
   Genes: AZC_3067

9. dCTP aminohydrolase (MNXR1475_i), EC 3.5.4.13, 3.5.4.14
   H(+) + H2O + dCTP(3-) <-> NH4(+) + dUTP(3-)  (intracellular)
   Genes: AZC_4020 or MetaCyc_GJF3_2419_MONOMER or MetaCyc_GJF3_4067_MONOMER

10. 2'-Deoxyuridine 5'-triphosphate:oxydized-thioredoxin 2'-oxidoreductase (MNXR4651_i), EC 1.17.4.2
   thioredoxin disulfide + H2O + dUTP(3-) <-> UTP (3-) + thioredoxin  (intracellular)
   Genes: AZC_3589

11. 2'-Deoxyuridine 5'-diphosphate:oxidized-thioredoxin 2'-oxidoreductase (MNXR55892_i), EC 1.17.4.1
   thioredoxin + UDP <-> thioredoxin disulfide + H2O + dUDP  (intracellular)
   Genes: AZC_1268

12. ATP:dUDP phosphotransferase (MNXR55763_i), EC 2.7.4.6
   H(+) + ATP + dUDP <-> dUTP(3-) + ADP  (intracellular)
   Genes: AZC_4155 or MetaCyc_GJF3_4204_MONOMER

13. dUTP nucleotidohydrolase (MNXR1816_i), EC 3.6.1.19, 3.6.1.23
   H2O + dUTP(3-) <-> H(+) + diphosphate(3-) + dUMP  (intracellular)
   Genes: AZC_0707 or AZC_4290 or MetaCyc_GJF3_716_MONOMER

14. 5,10-methylenetetrahydrofolate,NADPH:dUMP C-methyltransferase (MNXR16754_i), EC 2.1.1.148
   H(+) + (6R)-5,10-methylenetetrahydrofolate + dUMP + NADPH <-> dTMP + NADP(+) + (6S)-5,6,7,8-tetrahydrofolate  (intracellular)
   Genes: AZC_2577 or AZC_3595 or MetaCyc_GJF3_2607_MONOMER

15. ATP:dTMP phosphotransferase (MNXR55303_i), EC 2.7.4.12, 2.7.4.9
   dTDP + ADP <-> dTMP + ATP  (intracellular)
   Genes: AZC_2173 or MetaCyc_GJF3_2200_MONOMER

16. Thymidylate 5'-phosphohydrolase (MNXR3878_i), EC 3.1.3.35, 3.1.3.5
   H2O + dTMP <-> thymidine + phosphate  (intracellular)
   Genes: AZC_1219

17. thymidine:phosphate deoxy-alpha-D-ribosyltransferase (MNXR5093_i), EC 2.4.2.2, 2.4.2.4
   thymidine + phosphate <-> thymine + 2-deoxy-alpha-D-ribose 1-phosphate(2-)  (intracellular)
   Genes: AZC_2467

18. deoxyuridine:orthophosphate 2-deoxy-D-ribosyltransferase (MNXR1813_i), EC 2.4.2.1, 2.4.2.2, 2.4.2.23, 2.4.2.4
   2'-deoxyuridine + phosphate <-> uracil + 2-deoxy-alpha-D-ribose 1-phosphate(2-)  (intracellular)
   Genes: AZC_2467

19. 5,6-Dihydrouracil:NADP+ oxidoreductase (MNXR1810_i), EC 1.3.1.1, 1.3.1.2
   H(+) + uracil + NADPH <-> NADP(+) + 5,6-dihydrouracil  (intracellular)

20. 5,6-Dihydrouracil amidohydrolase (MNXR1580_i), EC 3.5.2.2
   H2O + 5,6-dihydrouracil <-> H(+) + N-carbamoyl-beta-alaninate  (intracellular)
   Genes: AZC_1966 or AZC_2674 or MetaCyc_GJF3_1992_MONOMER or MetaCyc_GJF3_2383_MONOMER or MetaCyc_GJF3_2384_MONOMER or MetaCyc_GJF3_2759_MONOMER or MetaCyc_GJF3_2953_MONOMER

21. 5,6-Dihydrouracil:NAD+ oxidoreductase (MNXR5810_i), EC 1.3.1.1
   H(+) + NADH(2-) + uracil <-> 5,6-dihydrouracil + NAD(+)  (intracellular)
   Genes: MetaCyc_GJF3_4220_MONOMER

22. (S)-dihydroorotate:NAD+ oxidoreductase (MNXR5700_i), EC 1.3.1.14, 1.3.3.2, 1.3.99.11
   H(+) + NADH(2-) + orotate <-> (S)-dihydroorotate + NAD(+)  (intracellular)
   Genes: AZC_4640 or MetaCyc_GJF3_4705_MONOMER

23. (S)-dihydroorotate amidohydrolase (MNXR1576_i), EC 3.5.2.3
   H2O + (S)-dihydroorotate <-> H(+) + N-carbamoyl-L-aspartate(2-)  (intracellular)
   Genes: AZC_1614 or AZC_2016 or AZC_2850 or AZC_3897 or MetaCyc_GJF3_1634_MONOMER or MetaCyc_GJF3_2042_MONOMER or MetaCyc_GJF3_2885_MONOMER

24. carbamoyl-phosphate:L-aspartate carbamoyltransferase (MNXR856_i), EC 2.1.3.2
   H(+) + N-carbamoyl-L-aspartate(2-) + phosphate <-> carbamoyl phosphate(2-) + L-aspartate(1-)  (intracellular)
   Genes: AZC_2851 or MetaCyc_GJF3_2886_MONOMER

25. hydrogen-carbonate:L-glutamine amido-ligase (ADP-forming, carbamate-phosphorylating) (MNXR33037_i), EC 6.3.5.5
   H2O + 2 ATP + L-glutamine zwitterion + bicarbonate <-> 2 H(+) + carbamoyl phosphate(2-) + 2 ADP + L-glutamate + phosphate  (intracellular)
   Genes: AZC_1145 or AZC_3638 or MetaCyc_GJF3_1159_MONOMER or MetaCyc_GJF3_3680_MONOMER

26. UTP:L-glutamine amido-ligase (ADP-forming) (MNXR32700_i), EC 6.3.4.2
   2 H(+) + CTP(3-) + ADP + L-glutamate + phosphate <-> UTP (3-) + H2O + ATP + L-glutamine zwitterion  (intracellular)
   Genes: AZC_3067 or MetaCyc_GJF3_3103_MONOMER

27. UTP:RNA uridylyltransferase (MNXR59158_i), EC 2.7.7.48, 2.7.7.52, 2.7.7.6
   diphosphate(3-) + A 3'-phosphopolynucleotide <-> UTP (3-) + A 3'-phosphopolynucleotide  (intracellular)
   Genes: AZC_0887 or AZC_0888 or AZC_1253 or AZC_2530

28. polyribonucleotide:phosphate uridylyltransferase (MNXR59153_i), EC 2.7.7.8
   UDP + A 3'-phosphopolynucleotide <-> A 3'-phosphopolynucleotide + phosphate  (intracellular)
   Genes: AZC_0063

29. CTP:RNA cytidylyltransferase (DNA-directed) (MNXR59157_i), EC 2.7.7.48, 2.7.7.6
   A 3'-phosphopolynucleotide + CTP(3-) <-> diphosphate(3-) + A 3'-phosphopolynucleotide  (intracellular)
   Genes: AZC_0887 or AZC_0888 or AZC_1253 or AZC_2530

30. polyribonucleotide:phosphate cytidylyltransferase (MNXR59155_i), EC 2.7.7.8
   CDP + A 3'-phosphopolynucleotide <-> A 3'-phosphopolynucleotide + phosphate  (intracellular)
   Genes: AZC_0063

31. Orotidine-5'-phosphate:diphosphate phospho-alpha-D-ribosyl-transferase (MNXR55810_i), EC 2.4.2.10
   orotate + 5-phosphoribosyl diphosphate <-> diphosphate(3-) + orotidine 5'-phosphate(3-)  (intracellular)
   Genes: AZC_4639 or MetaCyc_GJF3_4704_MONOMER

32. Deoxycytidine triphosphate:DNA deoxynucleotidyltransferase (DNA-directed) (MNXR14584_i), EC 2.7.7.7
   diphosphate(3-) + DNA <-> dCTP(3-) + DNA  (intracellular)
   Genes: AZC_0005 or AZC_0142 or AZC_0540 or AZC_0569 or AZC_1013 or AZC_1691 or AZC_2174 or AZC_2481 or AZC_3592 or AZC_4464

33. 2'-Deoxyuridine 5'-triphosphate:oxydized-thioredoxin 2'-oxidoreductase (MNXR4649_i), EC 1.17.4.2
   thioredoxin + CTP(3-) <-> thioredoxin disulfide + H2O + dCTP(3-)  (intracellular)
   Genes: AZC_3589

34. ATP:dCDP phosphotransferase (MNXR55764_i), EC 2.7.4.6
   H(+) + ATP + dCDP <-> dCTP(3-) + ADP  (intracellular)
   Genes: AZC_4155 or MetaCyc_GJF3_4204_MONOMER

35. NADPH:oxidized-thioredoxin oxidoreductase (MNXR5117_i), EC 1.6.4.5, 1.8.1.9
   H(+) + thioredoxin disulfide + NADPH <-> thioredoxin + NADP(+)  (intracellular)
   Genes: AZC_1148 or MetaCyc_GJF3_1162_MONOMER

36. 3-hydroxypropionate:NADP+ oxidoreductase (MNXR8993_i), EC 1.1.1.-, 1.1.1.298
   H(+) + 3-oxopropanoate + NADPH <-> NADP(+) + 3-hydroxypropanoate  (intracellular)
   Genes: AZC_4686

37. 5,6-Dihydrothymine:NADP+ oxidoreductase (MNXR1811_i), EC 1.3.1.2
   H(+) + thymine + NADPH <-> NADP(+) + 5,6-dihydrothymine  (intracellular)

38. 5,6-Dihydrothymine amidohydrolase (MNXR55230_i), EC 3.5.2.2
   H2O + 5,6-dihydrothymine <-> H(+) + 3-ureido-isobutyrate  (intracellular)
   Genes: AZC_1966 or AZC_2674 or MetaCyc_GJF3_1992_MONOMER or MetaCyc_GJF3_2383_MONOMER or MetaCyc_GJF3_2384_MONOMER or MetaCyc_GJF3_2759_MONOMER or MetaCyc_GJF3_2953_MONOMER

39. 5,6-Dihydrothymine:NAD+ oxidoreductase (MNXR9422_i), EC 1.3.1.1
   H(+) + NADH(2-) + thymine <-> 5,6-dihydrothymine + NAD(+)  (intracellular)
   Genes: MetaCyc_GJF3_4220_MONOMER

40. 2'-Deoxycytidine diphosphate:oxidized-thioredoxin 2'-oxidoreductase (MNXR55890_i), EC 1.17.4.1
   thioredoxin + CDP <-> thioredoxin disulfide + H2O + dCDP  (intracellular)
   Genes: AZC_1268 or MetaCyc_GJF3_1283_MONOMER

41. ATP:dCMP phosphotransferase (MNXR55188_i), EC 2.7.4.14, 2.7.4.25, 2.7.4.-
   dCDP + ADP <-> dCMP(2-) + ATP  (intracellular)
   Genes: AZC_3932 or MetaCyc_GJF3_3979_MONOMER

42. 2'-Deoxycytidine 5'-monophosphate phosphohydrolase (MNXR3876_i), EC 3.1.3.-, 3.1.3.5
   H2O + dCMP(2-) <-> 2'-deoxycytidine + phosphate  (intracellular)
   Genes: AZC_1219

43. Deoxycytidine aminohydrolase (MNXR1478_i), EC 3.5.4.14, 3.5.4.5
   H(+) + H2O + 2'-deoxycytidine <-> NH4(+) + 2'-deoxyuridine  (intracellular)
   Genes: MetaCyc_GJF3_2419_MONOMER

44. R09983 (MNXR19160_i), EC 3.5.1.-
   H(+) + H2O + (Z)-3-aminoacrylate <-> NH4(+) + 3-oxopropanoate  (intracellular)
   Genes: AZC_2496

45. Cytosine aminohydrolase (MNXR1306_i), EC 3.5.4.1
   H(+) + H2O + cytosine <-> NH4(+) + uracil  (intracellular)
   Genes: MetaCyc_GJF3_1971_MONOMER or MetaCyc_GJF3_3938_MONOMER

46. Cytidine aminohydrolase (MNXR1374_i), EC 3.5.4.5
   H(+) + H2O + cytidine <-> NH4(+) + uridine  (intracellular)

47. Uridine:phosphate alpha-D-ribosyltransferase (MNXR4548_i), EC 2.4.2.2, 2.4.2.3
   uridine + phosphate <-> uracil + alpha-D-ribose 1-phosphate(2-)  (intracellular)

48. UMP:diphosphate phospho-alpha-D-ribosyltransferase (MNXR56037_i), EC 2.4.2.9
   uracil + 5-phosphoribosyl diphosphate <-> diphosphate(3-) + UMP(2-)  (intracellular)

49. deoxythymidine triphosphate:DNA deoxynucleotidyltransferase (DNA-directed) (MNXR14585_i), EC 2.7.7.7
   diphosphate(3-) + DNA <-> dTTP(3-) + DNA  (intracellular)
   Genes: AZC_0005 or AZC_0142 or AZC_0540 or AZC_0569 or AZC_1013 or AZC_1691 or AZC_2174 or AZC_2481 or AZC_3592 or AZC_4464

50. ATP:dTDP phosphotransferase (MNXR55761_i), EC 2.7.4.6
   H(+) + dTDP + ATP <-> dTTP(3-) + ADP  (intracellular)
   Genes: AZC_4155

51. Uridine triphosphate pyrophosphohydrolase (MNXR3903_i), EC 3.1.3.31, 3.1.4.1, 3.6.1.19, 3.6.1.23, 3.6.1.8, 3.6.1.9
   H(+) + diphosphate(3-) + UMP(2-) <-> UTP (3-) + H2O  (intracellular)
   Genes: AZC_1656 or AZC_4290

52. ATP:UDP phosphotransferase (MNXR55759_i), EC 2.7.4.6
   H(+) + UDP + ATP <-> UTP (3-) + ADP  (intracellular)
   Genes: AZC_4155 or MetaCyc_GJF3_4204_MONOMER

53. CTP diphosphohydrolase (diphosphate-forming) (MNXR3899_i), EC 3.6.1.-, 3.6.1.19, 3.6.1.8
   H2O + CTP(3-) <-> H(+) + diphosphate(3-) + CMP  (intracellular)
   Genes: AZC_1656

54. UDP-glucose glucophosphohydrolase (MNXR39729_i), EC 3.6.1.45, 3.6.1.8, 3.6.1.9
   H2O + UDP-D-glucose(2-) <-> 2 H(+) + UMP(2-) + alpha-D-glucose 1-phosphate(2-)  (intracellular)
   Genes: AZC_1656

55. ATP:uridine 5'-phosphotransferase (MNXR5306_i), EC 2.7.1.48
   H(+) + ADP + UMP(2-) <-> uridine + ATP  (intracellular)

56. dCDP nucleotidohydrolase (MNXR55753_i), EC 3.6.1.12, 3.6.1.15, 3.6.1.19, 3.6.1.6, 3.6.1.9
   H2O + dCDP <-> H(+) + dCMP(2-) + phosphate  (intracellular)
   Genes: AZC_3932

57. (S)-dihydroorotate:fumarate oxidoreductase (MNXR9364_i), EC 1.3.98.1
   orotate + succinate(2-) <-> (S)-dihydroorotate + fumarate(2-)  (intracellular)
   Genes: AZC_4640 or MetaCyc_GJF3_4705_MONOMER

58. (S)-dihydroorotate:quinone oxidoreductase (MNXR59294_i), EC 1.3.5.2
   orotate + a quinol <-> a quinone + (S)-dihydroorotate  (intracellular)
   Genes: AZC_4640

59. ATP:thymidine 5'-phosphotransferase (MNXR5091_i), EC 2.7.1.21
   H(+) + dTMP + ADP <-> ATP + thymidine  (intracellular)

60. 5,10-Methylenetetrahydrofolate:dUMP C-methyltransferase (MNXR5095_i), EC 2.1.1.45
   (6R)-5,10-methylenetetrahydrofolate + dUMP <-> dTMP + dihydrofolate(2-)  (intracellular)
   Genes: MetaCyc_GJF3_4545_MONOMER

61. ATP:dUMP phosphotransferase (MNXR56041_i), EC 2.7.4.14, 2.7.4.22, 2.7.4.25, 2.7.4.4, 2.7.4.9, 2.7.4.-
   dUDP + ADP <-> dUMP + ATP  (intracellular)
   Genes: AZC_2173

62. ATP:CDP phosphotransferase (MNXR55760_i), EC 2.7.4.3, 2.7.4.6
   H(+) + CDP + ATP <-> CTP(3-) + ADP  (intracellular)
   Genes: AZC_4155 or MetaCyc_GJF3_4204_MONOMER

63. ATP:CMP phosphotransferase (MNXR55182_i), EC 2.7.4.14, 2.7.4.25, 2.7.4.3
   CDP + ADP <-> ATP + CMP  (intracellular)
   Genes: AZC_3932 or MetaCyc_GJF3_3979_MONOMER

64. Cytidine-5'-monophosphate phosphohydrolase (MNXR3877_i), EC 3.1.3.1, 3.1.3.2, 3.1.3.5
   H2O + CMP <-> cytidine + phosphate  (intracellular)
   Genes: AZC_1219

65. ATP:cytidine 5'-phosphotransferase (MNXR1376_i), EC 2.7.1.-, 2.7.1.48, 2.7.1.76
   H(+) + CMP + ADP <-> ATP + cytidine  (intracellular)

66. (Z)-3-ureidoacrylate-peracid amidohydrolase (MNXR19130_i), EC 3.5.1.-, 3.5.1.110
   H2O + (Z)-3-ureidoacrylate peracid <-> H(+) + (Z)-3-aminoperacrylic acid + carbamate  (intracellular)
   Genes: AZC_2493

67. R09982 (MNXR19159_i)
   (Z)-3-aminoperacrylic acid <-> (Z)-3-aminoacrylate  (intracellular)
   Genes: AZC_2494

68. Ureidoacrylate amidohydrolase (MNXR19157_i), EC 3.5.1.110
   H2O + (Z)-3-ureidoacrylate <-> H(+) + (Z)-3-aminoacrylate + carbamate  (intracellular)
   Genes: AZC_2493

Genes: AZC_1268, AZC_1695, AZC_3932, MetaCyc_GJF3_1717_MONOMER, MetaCyc_GJF3_3058_MONOMER, MetaCyc_GJF3_3059_MONOMER, MetaCyc_GJF3_3979_MONOMER, AZC_2577, AZC_3595, MetaCyc_GJF3_2607_MONOMER, AZC_1145, AZC_3638, MetaCyc_GJF3_1159_MONOMER, MetaCyc_GJF3_3680_MONOMER, AZC_2851, MetaCyc_GJF3_2886_MONOMER, AZC_1614, AZC_2016, AZC_2850, AZC_3897, MetaCyc_GJF3_1634_MONOMER, MetaCyc_GJF3_2042_MONOMER, MetaCyc_GJF3_2885_MONOMER, AZC_4640, MetaCyc_GJF3_4705_MONOMER, AZC_4639, MetaCyc_GJF3_4704_MONOMER, AZC_0063, AZC_0887, AZC_0888, AZC_1253, AZC_2530, AZC_4155, MetaCyc_GJF3_4204_MONOMER, AZC_4020, AZC_3067, MetaCyc_GJF3_3103_MONOMER, AZC_1219, AZC_1966, AZC_2674, MetaCyc_GJF3_1992_MONOMER, MetaCyc_GJF3_2383_MONOMER, MetaCyc_GJF3_2384_MONOMER, MetaCyc_GJF3_2759_MONOMER, MetaCyc_GJF3_2953_MONOMER, AZC_1148, MetaCyc_GJF3_1162_MONOMER, AZC_3589, MetaCyc_GJF3_1283_MONOMER, MetaCyc_GJF3_2419_MONOMER, MetaCyc_GJF3_4067_MONOMER, AZC_0005, AZC_0142, AZC_0540, AZC_0569, AZC_1013, AZC_1691, AZC_2174, AZC_2481, AZC_3592, AZC_4464, AZC_0707, AZC_4290, MetaCyc_GJF3_716_MONOMER, AZC_2173, AZC_2467, MetaCyc_GJF3_2200_MONOMER, AZC_0159, MetaCyc_GJF3_159_MONOMER, AZC_1656, AZC_2493, AZC_2494, AZC_2496, AZC_4686, MetaCyc_GJF3_3928_MONOMER, MetaCyc_GJF3_1971_MONOMER, MetaCyc_GJF3_3938_MONOMER, MetaCyc_GJF3_4220_MONOMER, MetaCyc_GJF3_4545_MONOMER